E. coli iJR904 (bioasp/meneco-pp), a genome-scale metabolic model of an organism or community that the file does not name: subsystems with one or two reactions
The model file names no subsystems; reactions are grouped by the subsystem or pathway that their identifiers have in BiGG, VMH, KEGG or MetaCyc, so a group may be only a fragment of its pathway.

Alternate Carbon
- acon-T + S-Adenosyl-L-methionine -> E-3-carboxy-2-pentenedioate 6-methyl ester + S-Adenosyl-L-homocysteine in the cytosol. Trans-aconitate methyltransferase (EC 2.1.1.144), no gene assigned.

Methionine and cysteine metabolism
- S-Adenosyl-L-homocysteine + H2O <-> hcys-L + Adenosine in the cytosol. AHC, no gene assigned.

Purine catabolism
- Allantoate + H2O -> Urea CH4N2O + (-)-Ureidoglycolate in the cytosol. ALLTAH, no gene assigned.

Purine metabolism
- Allantoin [extraorganism] + H+ [extraorganism] <-> H+ [cytosol] + Allantoin [cytosol]. Allantoin transport in via proton symport, no gene assigned.

ARG transport
- arg-L [extraorganism] + Ornithine [cytosol] <-> Ornithine [extraorganism] + arg-L [cytosol]. Arginine/ornithine antiporter, no gene assigned.

Biomass and maintenance functions
- ATP C10H12N5O13P3 + H2O -> ADP C10H12N5O10P2 + H+ + Phosphate in the cytosol. ATP maintenance requirement (EC 3.6.1.15, 3.6.1.3, 3.6.1.5), no gene assigned.

Glycine, serine and threonine metabolism
- Betaine aldehyde + H2O + NAD+ -> 2 H+ + Glycine betaine + NADH in the cytosol. Betaine-aldehyde dehydrogenase (EC 1.2.1.8), no gene assigned.

Alternate Carbon and Nitrogen source, Amines and Polyamines Metabolism
- Betaine aldehyde + H2O + NADP+ -> 2 H+ + NADPH + Glycine betaine in the cytosol. Betaine-aldehyde dehydrogenase (EC 1.2.1.8), no gene assigned.

ROS Detoxification
- 2 Hydrogen peroxide -> 2 H2O + O2 in the cytosol. Catalase (EC 1.11.1.21, 1.11.1.6), no gene assigned.
- 2 H+ + 2 Superoxide anion -> Hydrogen peroxide + O2 in the cytosol. Superoxide dismutase (EC 1.15.1.1), no gene assigned.

Sulfite metabolism
- Hydrogen cyanide + Thiosulfate -> Sulfite + Thiocyanate + H+ in the cytosol. Cyanide sulfurtransferase (EC 2.8.1.1), no gene assigned.

Secondary transporters
- 2-Dehydro-3-deoxy-D-gluconate [extraorganism] + H+ [extraorganism] <-> H+ [cytosol] + 2-Dehydro-3-deoxy-D-gluconate [cytosol]. 2-dehydro-3-deoxy-D-gluconate transport via proton symport, reversible, no gene assigned.

Galactose metabolism
- D-Glucose 1-phosphate + H+ + UTP C9H11N2O15P3 <-> UDPglucose + Diphosphate in the cytosol. GALU, no gene assigned.

Methylglyoxal Metabolism
- H2O + (R)-S-Lactoylglutathione -> Reduced glutathione + H+ + lac-D in the cytosol. Hydroxyacylglutathione hydrolase (EC 3.1.2.6), no gene assigned.
- Dihydroxyacetone phosphate -> Methylglyoxal + Phosphate in the cytosol. Methylglyoxal synthase (EC 4.2.3.3), no gene assigned.

Butanoate metabolism
- CO2 + H2O <-> H+ + Bicarbonate in the cytosol. HCO3 equilibration reaction (EC 4.2.1.1), no gene assigned.

Energy Metabolism
- Hydrogen [cytosol] + 2 H+ [cytosol] + Menaquinone 8 [cytosol] -> 2 H+ [extraorganism] + Menaquinol 8 [cytosol]. Hydrogenase (menaquinone8: 2 protons), no gene assigned.

Ubiquinone and other terpenoid-quinone biosynthesis
- Chorismate -> Isochorismate in the cytosol. ICHORSi, no gene assigned.

Polyprenyl Metabolism
- 2-C-methyl-D-erythritol 2,4-cyclodiphosphate + H+ -> H2O + 1-hydroxy-2-methyl-2-(E)-butenyl 4-diphosphate in the cytosol. 2C-methyl-D-erythritol 2,4 cyclodiphosphate dehydratase, no gene assigned.

Propanoate metabolism
- Cis-2-Methylaconitate + H2O -> Methylisocitrate in the cytosol. MICITD, no gene assigned.

Oxidoreduction of electron transfer metabolites
- 4.5 H+ [cytosol] + NADH [cytosol] + Ubiquinone-8 [cytosol] -> 3.5 H+ [extraorganism] + NAD+ [cytosol] + Ubiquinol-8 [cytosol]. NADH dehydrogenase (ubiquinone-8 & 3.5 protons) (EC 1.6.5.3), no gene assigned.

ORN transport
- ATP C10H12N5O13P3 [cytosol] + H2O [cytosol] + Ornithine [extraorganism] -> ADP C10H12N5O10P2 [cytosol] + H+ [cytosol] + Phosphate [cytosol] + Ornithine [cytosol]. Ornithine transport via ABC system (EC 3.6.3.21), no gene assigned.

Vitamin B6 metabolism
- O2 + Pyridoxine 5'-phosphate <-> Hydrogen peroxide + Pyridoxal 5'-phosphate in the cytosol. PDX5PO, no gene assigned.

Phenylalanine metabolism
- H2O + O2 + Phenethylamine -> Hydrogen peroxide + Ammonium + Phenylacetaldehyde in the cytosol. Phenethylamine oxidase (EC 1.4.3.21, 1.4.3.22, 1.4.3.4), no gene assigned.

Peptidoglycan Metabolism
- Undecaprenyl-diphospho-N-acetylmuramoyl-(N-acetylglucosamine)-L-ala-D-glu-meso-2,6-diaminopimeloyl-D-ala-D-ala -> H+ + Peptidoglycan subunit of Escherichia coli + Undecaprenyl diphosphate in the cytosol. Peptidoglycan subunit synthesis, no gene assigned.

Purine synthesis
- 5-amino-1-(5-phospho-D-ribosyl)imidazole-4-carboxylate + asp-L + ATP C10H12N5O13P3 <-> ADP C10H12N5O10P2 + H+ + Phosphate + (S)-2-[5-Amino-1-(5-phospho-D-ribosyl)imidazole-4-carboxamido]succinate in the cytosol. PRASCS, no gene assigned.

Fructose and mannose metabolism
- H+ [extraorganism] + L-Rhamnose [extraorganism] -> H+ [cytosol] + L-Rhamnose [cytosol]. L-rhamnose transport via proton symport, no gene assigned.

PEP-dependent transporter
- Phosphoenolpyruvate [cytosol] + sbt-D [extraorganism] -> D-Sorbitol 6-phosphate [cytosol] + Pyruvate [cytosol]. D-sorbitol transport via PEP:Pyr PTS, no gene assigned.

Selenoamino acid metabolism
- ATP C10H12N5O13P3 + H2O + Selenide -> Selenophosphate + Phosphate + AMP C10H12N5O7P in the cytosol. Selenophosphate synthase (EC 2.7.9.3), no gene assigned.

SUCC transport
- ATP C10H12N5O13P3 [cytosol] + H2O [cytosol] + Succinate [extraorganism] -> ADP C10H12N5O10P2 [cytosol] + Succinate [cytosol] + H+ [cytosol] + Phosphate [cytosol]. Succinate transport via ABC system, no gene assigned.

FUM transport
- Fumarate [extraorganism] + Succinate [cytosol] <-> Succinate [extraorganism] + Fumarate [cytosol]. Succinate:fumarate antiporter, no gene assigned.

Thiamine metabolism
- ATP C10H12N5O13P3 + Thiamin <-> ADP C10H12N5O10P2 + H+ + Thiamin monophosphate in the cytosol. TMKr, no gene assigned.

Starch and sucrose metabolism
- H2O + Trehalose -> 2 glc-D in the extraorganism. Alpha,alpha-trehalase (EC 3.2.1.28), no gene assigned.

Glyoxylate and dicarboxylate metabolism
- 2-Hydroxy-3-oxopropanoate + H+ + NADH -> NAD+ + (R)-Glycerate in the cytosol. TRSAR, no gene assigned.